Tryptophan metabolism in an organism or community that the file does not name
Subsystem of 1313.39228 (emmamglass/PATHGENN), a genome-scale metabolic model of an organism or community that the file does not name. It holds 3 reactions and 5 genes.
The model file names no subsystems; reactions are grouped by the subsystem or pathway that their identifiers have in BiGG, VMH, KEGG or MetaCyc, so a group may be only a fragment of its pathway.
Gene identifiers with a prefix, such as vei:Veis_0353, appear to be sequence matches in KEGG and can belong to other species.

- Indole-3-acetamide + H2O → Indoleacetate + NH3 in the cytosol. Indole Acetamide Hydrolase (EC 3.5.1.4), encoded by vei:Veis_0353 or fbt:D770_25305 or lagg:B0E33_10030.
- Serotonin + Acetyl-CoA → N-Acetylserotonin + CoA + H+ in the cytosol. Acetyl-CoA:aralkylamine N-acetyltransferase (EC 2.3.1.87), encoded by sff:FOB90_08355.
- o-Aminomuconate + H2O → 4-Oxalocrotonate + NH3 in the cytosol. 2-Aminomuconate Aminohydrolase (EC 3.5.99.5), encoded by mmai:sS8_3505.